Pentose phosphate pathway - Rhizobium sp. SRDI969
KEGG pathway rhis00030
Organism: Rhizobium sp. SRDI969 (Prokaryotes > Bacteria > Alphaproteobacteria > Rhizobium)
Genes are placed on KEGG's reference pathway by orthology. The organism may not use every step.
Only part of this genome's gene assignments is listed here.
Class: Metabolism > Carbohydrate metabolism

Pentose phosphate pathway, oxidative phase, glucose-6P => ribulose-5P (module M00006, complete in this genome):
1) beta-D-Glucose 6-phosphate => D-Glucono-1,5-lactone 6-phosphate. beta-D-Glucose 6-phosphate + NADP+ <=> D-Glucono-1,5-lactone 6-phosphate + NADPH + H+ (R02736, EC 1.1.1.363, 1.1.1.49). Catalysed by glucose-6-phosphate 1-dehydrogenase: zwf (N2A41_01890), zwf (N2A41_05310), zwf (N2A41_26255). Alternatively: beta-D-Glucose 6-phosphate + NAD+ <=> D-Glucono-1,5-lactone 6-phosphate + NADH + H+ (R10907, EC 1.1.1.363). Catalysed by glucose-6-phosphate 1-dehydrogenase: zwf.
2) D-Glucono-1,5-lactone 6-phosphate => 6-Phospho-D-gluconate. D-Glucono-1,5-lactone 6-phosphate + H2O <=> 6-Phospho-D-gluconate (R02035, EC 3.1.1.31). Catalysed by 6-phosphogluconolactonase: pgl (N2A41_01885).
3) 6-Phospho-D-gluconate => D-Ribulose 5-phosphate. 6-Phospho-D-gluconate + NADP+ <=> D-Ribulose 5-phosphate + CO2 + NADPH + H+ (R01528, EC 1.1.1.44). Catalysed by 6-phosphogluconate dehydrogenase: gndA (N2A41_11840), gnd (N2A41_17900). Alternatively: 6-Phospho-D-gluconate + NAD+ <=> D-Ribulose 5-phosphate + CO2 + NADH + H+ (R10221, EC 1.1.1.343). Catalysed by 6-phosphogluconate dehydrogenase: gndA, gnd.

Pentose phosphate pathway (Pentose phosphate cycle) (module M00004, partly present):
1) beta-D-Glucose 6-phosphate => D-Glucono-1,5-lactone 6-phosphate. Reaction R02736 (zwf), as in step 1 of module M00006. Alternatively: Reaction R10907 (zwf), as in step 1 of module M00006.
2) D-Glucono-1,5-lactone 6-phosphate => 6-Phospho-D-gluconate. Reaction R02035 (pgl), as in step 2 of module M00006.
3) 6-Phospho-D-gluconate => D-Ribulose 5-phosphate. Reaction R01528 (gndA, gnd), as in step 3 of module M00006. Alternatively: Reaction R10221 (gndA, gnd), as in step 3 of module M00006.
4) D-Ribulose 5-phosphate <=> D-Xylulose 5-phosphate. Reaction R01529.
5) From the product of step 3: D-Ribulose 5-phosphate <=> D-Ribose 5-phosphate. D-Ribose 5-phosphate <=> D-Ribulose 5-phosphate (R01056, EC 5.3.1.6). Catalysed by ribose 5-phosphate isomerase A: rpiA (N2A41_11350).
6) D-Ribose 5-phosphate + D-Xylulose 5-phosphate <=> Sedoheptulose 7-phosphate + D-Glyceraldehyde 3-phosphate. Reaction R01641.
7) Sedoheptulose 7-phosphate + D-Glyceraldehyde 3-phosphate <=> D-Erythrose 4-phosphate + D-Fructose 6-phosphate (R08575, EC 2.2.1.2). Catalysed by transaldolase: tal (N2A41_18945).
8) D-Erythrose 4-phosphate + D-Xylulose 5-phosphate <=> D-Fructose 6-phosphate + D-Glyceraldehyde 3-phosphate. Reaction R01067.
9) D-Fructose 6-phosphate <=> alpha-D-Glucose 6-phosphate. Reaction R13199.
10) alpha-D-Glucose 6-phosphate <=> beta-D-Glucose 6-phosphate. Reaction R02739.

Further reactions:
* D-Fructose 1,6-bisphosphate <=> D-Glyceraldehyde 3-phosphate. D-Fructose 1,6-bisphosphate <=> Glycerone phosphate + D-Glyceraldehyde 3-phosphate (R01068, EC 4.1.2.13). Catalysed by fructose-bisphosphate aldolase, class I: N2A41_17975.
* 6-Phospho-D-gluconate => 2-Dehydro-3-deoxy-6-phospho-D-gluconate. 6-Phospho-D-gluconate <=> 2-Dehydro-3-deoxy-6-phospho-D-gluconate + H2O (R02036, EC 4.2.1.12). Catalysed by phosphogluconate dehydratase: edd (N2A41_01880).
* D-Fructose 6-phosphate <=> D-Fructose 1,6-bisphosphate. Diphosphate + D-Fructose 6-phosphate <=> Orthophosphate + D-Fructose 1,6-bisphosphate (R00764, EC 2.7.1.90). Catalysed by diphosphate-dependent phosphofructokinase: N2A41_14315.
* alpha-D-Ribose 1-phosphate <=> D-Ribose 5-phosphate (R01057, EC 5.4.2.2). Catalysed by phosphoglucomutase: N2A41_18520.
* D-Ribose 1,5-bisphosphate => 5-Phospho-alpha-D-ribose 1-diphosphate. D-Ribose 1,5-bisphosphate + ATP <=> 5-Phospho-alpha-D-ribose 1-diphosphate + ADP (R06836, EC 2.7.4.23). Catalysed by ribose 1,5-bisphosphokinase: phnN (N2A41_23075).

Modules complete in this genome:
* Pentose phosphate pathway, oxidative phase, glucose-6P => ribulose-5P (M00006)
* Pentose phosphate pathway, non-oxidative phase, fructose-6P => ribose-5P (M00007)
* Entner-Doudoroff pathway, glucose-6P => glyceraldehyde-3P + pyruvate (M00008)
